AGORA2 Enterococcus faecalis B56765: Pyrimidine catabolism
Organism: Enterococcus faecalis B56765
16 reactions and 12 genes.

1. Cytosine Deaminase, EC 3.5.4.1
   cytosine + H2O + H+ -> Ammonium + uracil  (cytosol)
   Genes: Q97_RS12790 or Q97_RS13345 or Q97_RS13290 or Q97_RS12785

2. Pyrimidine-Nucleoside Phosphorylase (Uracil), EC 2.4.2.2, 2.4.2.3
   phosphate + Uridine <-> alpha-D-Ribose 1-phosphate + uracil  (cytosol)
   Genes: Q97_RS19945

3. pyrimidine nucleoside phosphorylase cytosine, EC 2.4.2.2
   cytosine + alpha-D-Ribose 1-phosphate <-> Cytidine + phosphate  (cytosol)
   Genes: Q97_RS19945

4. Cytidine Deaminase, EC 3.5.4.5
   Cytidine + H2O + H+ -> Ammonium + Uridine  (cytosol)
   Genes: Q97_RS19955

5. DCMP Deaminase, EC 3.5.4.12
   dCMP + H2O + H+ <-> dUMP + Ammonium  (cytosol)
   Genes: Q97_RS06760

6. 5-Nucleotidase (dUMP), EC 3.1.3.5, 3.1.3.89
   dUMP + H2O -> Deoxyuridine + phosphate  (cytosol)
   Genes: Q97_RS19595

7. NAD dependent dihydoorotic acid dehydrogenase
   (S)-dihydroorotate + NAD+ -> H+ + NADH + Orotate  (cytosol)
   Genes: 1151188.3.1049_10.peg or 1151188.3.1050_11.peg

8. Dihydropyrimidinase (5, 6-Dihydrouracil), EC 3.5.2.2
   5,6-dihydrouracil + H2O -> N-carbamoyl-beta-alaninate + H+  (cytosol)
   Genes: Q97_RS06110

9. Dihydropyrimidinase (Dihydrothymine), EC 3.5.2.2
   5,6-dihydrothymine + H2O -> 3-Ureidoisobutyrate + H+  (cytosol)
   Genes: Q97_RS06110

10. DUTP Diphosphatase, EC 3.6.1.-, 3.6.1.23, 3.6.1.9
   dUTP + H2O -> dUMP + H+ + Diphosphate  (cytosol)
   Genes: Q97_RS19505

11. 5-Methylcytosine aminohydrolase, EC 3.5.4.1
   5-Methylcytosine + H2O + H+ -> Ammonium + Thymine  (cytosol)
   Genes: Q97_RS12785 or Q97_RS13290 or Q97_RS12790 or Q97_RS13345

12. 5-Nucleotidase (UMP), EC 3.1.3.5
   H2O + UMP -> phosphate + Uridine  (cytosol)
   Genes: Q97_RS19595

13. 5-Nucleotidase (dCMP), EC 3.1.3.5, 3.1.3.89
   dCMP + H2O -> Deoxycytidine + phosphate  (cytosol)
   Genes: Q97_RS19595

14. Deoxycytidine Deaminase, EC 3.5.4.5
   Deoxycytidine + H2O + H+ -> Deoxyuridine + Ammonium  (cytosol)
   Genes: Q97_RS19955

15. 5-Nucleotidase (CMP), EC 3.1.3.5, 3.1.3.91
   CMP + H2O -> Cytidine + phosphate  (cytosol)
   Genes: Q97_RS19595

16. 5-Nucleotidase (dTMP), EC 3.1.3.35, 3.1.3.5, 3.1.3.89
   dTMP + H2O -> phosphate + Thymidine  (cytosol)
   Genes: Q97_RS19595

Genes: Q97_RS12790, Q97_RS13345, Q97_RS13290, Q97_RS12785, Q97_RS19955, Q97_RS06760, 1151188.3.1049_10.peg, 1151188.3.1050_11.peg, Q97_RS06110, Q97_RS19505, Q97_RS19595, Q97_RS19945